One subsystem of 174.80 (emmamglass/PATHGENN), a genome-scale metabolic model of Leptospira borgpetersenii: 21 reactions and 20 genes.
The model file names no subsystems; reactions are grouped by the subsystem or pathway that their identifiers have in BiGG, VMH, KEGG or MetaCyc, so a group may be only a fragment of its pathway.
The model names genes by KEGG entries, such as dal:Dalk_2094. These are probably homologs, not this organism's own genes.

1. L-2-Lysophosphatidylethanolamine aldehydohydrolase, EC 3.1.1.5
   L-1-Lysophosphatidylethanolamine + H2O <=> Carboxylic acid + H+ + Glycerophosphoethanolamine  (cytosol)
   Genes: dal:Dalk_2094

2. 1-Acyl-sn-glycero-3-phosphoethanolamine aldehydohydrolase, EC 3.1.1.5
   L-2-Lysophosphatidylethanolamine + H2O <=> Carboxylic acid + H+ + Glycerophosphoethanolamine  (cytosol)
   Genes: dal:Dalk_2094

3. 2-Lysophosphatidylcholine Acylhydrolase, EC 3.1.1.5
   2-Lysolecithin + H2O <=> Carboxylic acid + H+ + Glycerophosphocholine  (cytosol)
   Genes: dal:Dalk_2094

4. Sn-Glycero-3-Phosphocholine Glycerophosphohydrolase, EC 3.1.4.2, 3.1.4.46
   Glycerophosphocholine + H2O => Choline + H+ + Glycerol-3-phosphate  (cytosol)
   Genes: lbj:LBJ_0420 or lbj:LBJ_2725 or tmr:Tmar_1404

5. 1.1.1.8-RXN, EC 1.1.1.94
   NAD + Glycerol-3-phosphate <=> NADH + H+ + Glycerone-phosphate  (cytosol)
   Genes: thig:FE785_09965 or acac:EYQ97_10500 or lbj:LBJ_0395

6. Glycerol-3-Phosphate Dehydrogenase (Nad(P)+)-(Nadp), EC 1.1.1.94
   NADP + Glycerol-3-phosphate <=> NADPH + H+ + Glycerone-phosphate  (cytosol)
   Genes: thig:FE785_09965 or acac:EYQ97_10500 or lbj:LBJ_0395

7. RXN-6841, EC 1.1.5.3, 1.1.99.5
   FAD + Glycerol-3-phosphate <=> Glycerone-phosphate + FADH2  (cytosol)
   Genes: ncv:NCAV_0985 or lbj:LBJ_1380 or lmay:DPV73_14245

8. CDPdiacylglycerol:sn-glycerol-3-phosphate 3-phosphatidyltransferase, EC 2.7.8.5
   Glycerol-3-phosphate + CDP-diacylglycerol <=> CMP + H+ + Phosphatidylglycerophosphate  (cytosol)
   Genes: lbj:LBJ_1800

9. Phosphatidylglycerophosphate phosphohydrolase, EC 3.1.3.27
   Phosphatidylglycerophosphate + H2O <=> Phosphate + Phosphatidylglycerol  (cytosol)
   Genes: mxa:MXAN_0034

10. Cdp-Diacylglycerol:Phosphatidylglycerol 3-Phosphatidyltransferase, EC 2.7.8.-
   CDP-diacylglycerol + Phosphatidylglycerol <=> Cardiolipin + CMP + H+  (cytosol)
   Genes: lbj:LBJ_2158

11. cardiolipin synthase, EC 2.7.8.-
   2 Phosphatidylglycerol <=> Glycerol + Cardiolipin  (cytosol)
   Genes: bts:Btus_1616

12. Phosphatidylcholine phosphatidohydrolase, EC 3.1.4.4
   H2O + Lecithin <=> H+ + Choline + 1,2-diacyl-sn-glycerol 3-phosphate  (cytosol)
   Genes: fsi:Flexsi_0525

13. CTP:phosphatidate cytidyltransferase, EC 2.7.7.41
   1,2-diacyl-sn-glycerol 3-phosphate + CTP <=> CDP-diacylglycerol + PPi  (cytosol)
   Genes: lbj:LBJ_0909

14. Phosphatidylethanolamine phosphatidohydrolase, EC 3.1.4.4
   H2O + Phosphatidylethanolamine <=> H+ + Aminoethanol + 1,2-diacyl-sn-glycerol 3-phosphate  (cytosol)
   Genes: fsi:Flexsi_0525

15. CTP:1,2-diacyl-sn-glycerol 3-phosphotransferase, EC 2.7.1.174
   CTP + 1,2-Diacyl-sn-glycerol <=> H+ + CDP + 1,2-diacyl-sn-glycerol 3-phosphate  (cytosol)
   Genes: bsto:C0V70_02780

16. 2-Acyl-sn-glycero-3-phosphocholine acylhydrolase, EC 3.1.1.5
   3-Lysolecithin + H2O <=> Fatty acid + H+ + Glycerophosphocholine  (cytosol)
   Genes: dal:Dalk_2094

17. Glycerophosphodiester phosphodiesterase (Glycerophosphoethanolamine), EC 3.1.4.2, 3.1.4.46
   Glycerophosphoethanolamine + H2O => Aminoethanol + H+ + Glycerol-3-phosphate  (cytosol)
   Genes: lbj:LBJ_0420 or lbj:LBJ_2725 or tmr:Tmar_1404

18. Phsophatidyl-L-serine carboxy-lyase, EC 4.1.1.65
   ps_BS + H+ <=> Phosphatidylethanolamine + CO2  (cytosol)
   Genes: tth:TT_C0815 or lbl:LBL_1850

19. S-Adenosyl-L-methionine:phosphatidylethanolamine N-methyltransferase, EC 2.1.1.17
   S-Adenosyl-L-methionine + Phosphatidylethanolamine <=> Phosphatidyl-N-methylethanolamine + S-Adenosyl-homocysteine + H+  (cytosol)
   Genes: afi:Acife_0980

20. S-Adenosyl-L-Methionine:Phosphatidyl-N-Dimethylethanolamine N-Methyltransferase, EC 2.1.1.71
   Phosphatidyl-N-dimethylethanolamine + S-Adenosyl-L-methionine <=> Lecithin + S-Adenosyl-homocysteine + H+  (cytosol)
   Genes: afi:Acife_0980

21. Phosphatidyl-N-Methylethanolamine N-Methyltransferase, EC 2.1.1.71
   S-Adenosyl-L-methionine + Phosphatidyl-N-methylethanolamine <=> S-Adenosyl-homocysteine + H+ + Phosphatidyl-N-dimethylethanolamine  (cytosol)
   Genes: afi:Acife_0980

Subsystem: Glycerophospholipid metabolism